A KEGG organism pathway
Organism: Vreelandella venusta Y2 (Prokaryotes > Bacteria > other Gammaproteobacteria > Vreelandella)
The steps and any description are KEGG's general ones. This genome's genes are matched to them by orthology.
Only part of this genome's gene assignments is listed here.

[Reactions]
* L-Aspartate => 4-Phospho-L-aspartate. ATP + L-Aspartate <=> ADP + 4-Phospho-L-aspartate (R00480, EC 2.7.2.4). Catalysed by aspartate kinase: CLM76_09935.
* Sulfate => Adenylyl sulfate. ATP + Sulfate <=> Diphosphate + Adenylyl sulfate (R00529, EC 2.7.7.4). Catalysed by sulfate adenylyltransferase subunit 1: CLM76_17445; sulfate adenylyltransferase subunit 2: CLM76_17450.
* Pyruvate + L-Aspartate 4-semialdehyde => (2S,4S)-4-Hydroxy-2,3,4,5-tetrahydrodipicolinate. L-Aspartate 4-semialdehyde + Pyruvate <=> (2S,4S)-4-Hydroxy-2,3,4,5-tetrahydrodipicolinate + H2O (R10147, EC 4.3.3.7). Catalysed by 4-hydroxy-tetrahydrodipicolinate synthase: CLM76_00510, CLM76_02415.
* (2S,4S)-4-Hydroxy-2,3,4,5-tetrahydrodipicolinate => 2,3,4,5-Tetrahydrodipicolinate. 2,3,4,5-Tetrahydrodipicolinate + NAD+ + H2O <=> (2S,4S)-4-Hydroxy-2,3,4,5-tetrahydrodipicolinate + NADH + H+ (R04198, EC 1.17.1.8). Catalysed by 4-hydroxy-tetrahydrodipicolinate reductase: CLM76_03705.
* (2S,4S)-4-Hydroxy-2,3,4,5-tetrahydrodipicolinate => 2,3,4,5-Tetrahydrodipicolinate. 2,3,4,5-Tetrahydrodipicolinate + NADP+ + H2O <=> (2S,4S)-4-Hydroxy-2,3,4,5-tetrahydrodipicolinate + NADPH + H+ (R04199, EC 1.17.1.8). Catalysed by 4-hydroxy-tetrahydrodipicolinate reductase: CLM76_03705.
* L-Tyrosine + 4-Hydroxyphenylglyoxylate => L-4-Hydroxyphenylglycine + 3-(4-Hydroxyphenyl)pyruvate. 4-Hydroxyphenylglyoxylate + L-Tyrosine <=> L-4-Hydroxyphenylglycine + 3-(4-Hydroxyphenyl)pyruvate (R06626, EC 2.6.1.103). Catalysed by (S)-3,5-dihydroxyphenylglycine transaminase: CLM76_06050.
* (S)-4-Hydroxymandelate => 4-Hydroxyphenylglyoxylate. (S)-4-Hydroxymandelate + Oxygen <=> 4-Hydroxyphenylglyoxylate + Hydrogen peroxide (R06633, EC 1.1.3.46). Catalysed by 4-hydroxymandelate oxidase: CLM76_06065.

[Other genes on the map]
* asd (CLM76_14185): aspartate-semialdehyde dehydrogenase [K00133; EC 1.2.1.11]

The pathway described above: Monobactam biosynthesis - Vreelandella venusta Y2
KEGG pathway hhh00261
Class: Metabolism > Biosynthesis of other secondary metabolites
